iJN746 (federatedcloud/DouglasMetabolicModels): Fatty Acid Metabolism
Organism: Pseudomonas putida KT2440
36 reactions and 12 genes.

1. 3 hydroxyacyl CoA dehydratase 3 hydroxybutanoyl CoA (ECOAH1), EC 4.2.1.17
   S 3 Hydroxybutanoyl CoA ⇌ Crotonoyl CoA + H2O  (cytosol)
   Genes: PP_2217 or PP_2136

2. acyl CoA dehydrogenase butanoyl CoA (ACOAD1f), EC 1.3.99.2
   Butanoyl CoA + Flavin adenine dinucleotide oxidized ⇌ Crotonoyl CoA + Flavin adenine dinucleotide reduced  (cytosol)
   Genes: PP_1893 or PP_2216

3. 3 hydroxyacyl CoA dehydratase 3 hydroxyhexanoyl CoA (ECOAH2), EC 4.2.1.17
   S 3 Hydroxyhexanoyl CoA ⇌ H2O + trans Hex 2 enoyl CoA  (cytosol)
   Genes: PP_2217 or PP_2136

4. acyl CoA dehydrogenase hexanoyl CoA (ACOAD2f), EC 1.3.99.3
   Flavin adenine dinucleotide oxidized + Hexanoyl CoA n C60CoA ⇌ Flavin adenine dinucleotide reduced + trans Hex 2 enoyl CoA  (cytosol)
   Genes: PP_1893 or PP_2216

5. 3 hydroxyacyl CoA dehydratase 3 hydroxyoctanoyl CoA (ECOAH3), EC 4.2.1.17
   S 3 Hydroxyoctanoyl CoA ⇌ H2O + trans Oct 2 enoyl CoA  (cytosol)
   Genes: PP_2217 or PP_2136

6. acyl CoA dehydrogenase octanoyl CoA (ACOAD3f), EC 1.3.99.3
   Flavin adenine dinucleotide oxidized + Octanoyl CoA n C80CoA ⇌ Flavin adenine dinucleotide reduced + trans Oct 2 enoyl CoA  (cytosol)
   Genes: PP_1893

7. 3 hydroxyacyl CoA dehydratase 3 hydroxydecanoyl CoA (ECOAH4), EC 4.2.1.17
   S 3 Hydroxydecanoyl CoA ⇌ trans Dec 2 enoyl CoA + H2O  (cytosol)
   Genes: PP_2217 or PP_2136

8. acyl CoA dehydrogenase decanoyl CoA (ACOAD4f), EC 1.3.99.3
   Decanoyl CoA n C100CoA + Flavin adenine dinucleotide oxidized ⇌ trans Dec 2 enoyl CoA + Flavin adenine dinucleotide reduced  (cytosol)
   Genes: PP_1893

9. 3 hydroxyacyl CoA dehydratase 3 hydroxydodecanoyl CoA (ECOAH5), EC 4.2.1.17
   S 3 Hydroxydodecanoyl CoA ⇌ trans Dodec 2 enoyl CoA + H2O  (cytosol)
   Genes: PP_2217 or PP_2136

10. acyl CoA dehydrogenase dodecanoyl CoA (ACOAD5f), EC 1.3.99.3
   Dodecanoyl CoA n C120CoA + Flavin adenine dinucleotide oxidized ⇌ trans Dodec 2 enoyl CoA + Flavin adenine dinucleotide reduced  (cytosol)
   Genes: PP_1893

11. 3 hydroxyacyl CoA dehydratase 3 hydroxytetradecanoyl CoA (ECOAH6), EC 4.2.1.17
   S 3 Hydroxytetradecanoyl CoA ⇌ H2O + trans Tetradec 2 enoyl CoA  (cytosol)
   Genes: PP_2217 or PP_2136

12. acyl CoA dehydrogenase tetradecanoyl CoA (ACOAD6f), EC 1.3.99.3
   Flavin adenine dinucleotide oxidized + Tetradecanoyl CoA n C140CoA ⇌ Flavin adenine dinucleotide reduced + trans Tetradec 2 enoyl CoA  (cytosol)
   Genes: PP_1893

13. 3 hydroxyacyl CoA dehydratase 3 hydroxyhexadecanoyl CoA (ECOAH7), EC 4.2.1.17
   S 3 Hydroxyhexadecanoyl CoA ⇌ H2O + trans Hexadec 2 enoyl CoA  (cytosol)
   Genes: PP_2217 or PP_2136

14. acyl CoA dehydrogenase hexadecanoyl CoA (ACOAD7f), EC 1.3.99.3
   Flavin adenine dinucleotide oxidized + Palmitoyl CoA n C160CoA ⇌ Flavin adenine dinucleotide reduced + trans Hexadec 2 enoyl CoA  (cytosol)
   Genes: PP_1893

15. fatty acid CoA ligase decanoate transport via vectoral Co A coupling (FACOAL100t2pp), EC 6.2.1.3
   ATP [cytosol] + Coenzyme A [cytosol] + Decanoate n C100 [periplasm] + H [periplasm] → AMP [cytosol] + Decanoyl CoA n C100CoA [cytosol] + H [cytosol] + Diphosphate [cytosol]
   Genes: (PP_2213 or PP_4549) or PP_4550

16. fatty acid CoA ligase dodecanoate transport via vectoral Co A coupling (FACOAL120t2pp), EC 6.2.1.3
   ATP [cytosol] + Coenzyme A [cytosol] + Dodecanoate n C120 [periplasm] + H [periplasm] → AMP [cytosol] + Dodecanoyl CoA n C120CoA [cytosol] + H [cytosol] + Diphosphate [cytosol]
   Genes: (PP_2213 or PP_4549) or PP_4550

17. fatty acid CoA ligase tetradecanoate transport via vectoral Co A coupling (FACOAL140t2pp), EC 6.2.1.3
   ATP [cytosol] + Coenzyme A [cytosol] + H [periplasm] + tetradecanoate n C140 [periplasm] → AMP [cytosol] + H [cytosol] + Diphosphate [cytosol] + Tetradecanoyl CoA n C140CoA [cytosol]
   Genes: (PP_2213 or PP_4549) or PP_4550

18. fatty acid CoA ligase hexadecanoate transport via vectoral Co A coupling (FACOAL160t2pp), EC 6.2.1.3
   ATP [cytosol] + Coenzyme A [cytosol] + H [periplasm] + Hexadecanoate n C160 [periplasm] → AMP [cytosol] + H [cytosol] + Palmitoyl CoA n C160CoA [cytosol] + Diphosphate [cytosol]
   Genes: (PP_2213 or PP_4549) or PP_4550

19. fatty acid CoA ligase hexanoate transport via vectoral Co A coupling (FACOAL60t2pp), EC 6.2.1.3
   ATP [cytosol] + Coenzyme A [cytosol] + H [periplasm] + Hexanoate n C60 [periplasm] → AMP [cytosol] + H [cytosol] + Hexanoyl CoA n C60CoA [cytosol] + Diphosphate [cytosol]
   Genes: (PP_2213 or PP_4549) or PP_4550

20. fatty acid CoA ligase octanoate transport via vectoral Co A coupling (FACOAL80t2pp), EC 6.2.1.3
   ATP [cytosol] + Coenzyme A [cytosol] + H [periplasm] + octanoate n C80 [periplasm] → AMP [cytosol] + H [cytosol] + Octanoyl CoA n C80CoA [cytosol] + Diphosphate [cytosol]
   Genes: (PP_2213 or PP_4549) or PP_4550

21. 3 hydroxyacyl CoA dehydrogenase acetoacetyl CoA (HACD1i), EC 1.1.1.35
   S 3 Hydroxybutanoyl CoA + Nicotinamide adenine dinucleotide → Acetoacetyl CoA + H + Nicotinamide adenine dinucleotide reduced  (cytosol)
   Genes: PP_2136 or PP_2214

22. acetyl CoA C acetyltransferase (ACACT1r), EC 2.3.1.9
   2 Acetyl CoA ⇌ Acetoacetyl CoA + Coenzyme A  (cytosol)
   Genes: PP_2051

23. 3 ketoacyl CoA thiolase (KAT1), EC 2.3.1.16
   Acetoacetyl CoA + Coenzyme A → 2 Acetyl CoA  (cytosol)
   Genes: PP_2137 or PP_2215

24. 3 hydroxyacyl CoA dehydrogenase 3 oxohexanoyl CoA (HACD2i), EC 1.1.1.35
   S 3 Hydroxyhexanoyl CoA + Nicotinamide adenine dinucleotide → 3 Oxohexanoyl CoA + H + Nicotinamide adenine dinucleotide reduced  (cytosol)
   Genes: PP_2136 or PP_2214

25. 3 ketoacyl CoA thiolase (KAT2), EC 2.3.1.16
   3 Oxohexanoyl CoA + Coenzyme A → Acetyl CoA + Butanoyl CoA  (cytosol)
   Genes: PP_2137 or PP_2215

26. 3 hydroxyacyl CoA dehydrogenase 3 oxooctanoyl CoA (HACD3i), EC 1.1.1.35
   S 3 Hydroxyoctanoyl CoA + Nicotinamide adenine dinucleotide → 3 Oxooctanoyl CoA + H + Nicotinamide adenine dinucleotide reduced  (cytosol)
   Genes: PP_2136 or PP_2214

27. 3 ketoacyl CoA thiolase (KAT3), EC 2.3.1.16
   3 Oxooctanoyl CoA + Coenzyme A → Acetyl CoA + Hexanoyl CoA n C60CoA  (cytosol)
   Genes: PP_2137

28. 3 hydroxyacyl CoA dehydrogenase 3 oxodecanoyl CoA (HACD4i), EC 1.1.1.35
   S 3 Hydroxydecanoyl CoA + Nicotinamide adenine dinucleotide → 3 Oxodecanoyl CoA + H + Nicotinamide adenine dinucleotide reduced  (cytosol)
   Genes: PP_2136 or PP_2214

29. 3 ketoacyl CoA thiolase (KAT4), EC 2.3.1.16
   3 Oxodecanoyl CoA + Coenzyme A → Acetyl CoA + Octanoyl CoA n C80CoA  (cytosol)
   Genes: PP_2137

30. 3 hydroxyacyl CoA dehydrogenase 3 oxododecanoyl CoA (HACD5i), EC 1.1.1.35
   S 3 Hydroxydodecanoyl CoA + Nicotinamide adenine dinucleotide → 3 Oxododecanoyl CoA + H + Nicotinamide adenine dinucleotide reduced  (cytosol)
   Genes: PP_2136 or PP_2214

31. 3 ketoacyl CoA thiolase (KAT5), EC 2.3.1.16
   3 Oxododecanoyl CoA + Coenzyme A → Acetyl CoA + Decanoyl CoA n C100CoA  (cytosol)
   Genes: PP_2137

32. 3 hydroxyacyl CoA dehydrogenase 3 oxotetradecanoyl CoA (HACD6i), EC 1.1.1.35
   S 3 Hydroxytetradecanoyl CoA + Nicotinamide adenine dinucleotide → 3 Oxotetradecanoyl CoA + H + Nicotinamide adenine dinucleotide reduced  (cytosol)
   Genes: PP_2136 or PP_2214

33. 3 ketoacyl CoA thiolase (KAT6), EC 2.3.1.16
   3 Oxotetradecanoyl CoA + Coenzyme A → Acetyl CoA + Dodecanoyl CoA n C120CoA  (cytosol)
   Genes: PP_2137

34. 3 hydroxyacyl CoA dehydrogenase 3 oxohexadecanoyl CoA (HACD7i), EC 1.1.1.35
   S 3 Hydroxyhexadecanoyl CoA + Nicotinamide adenine dinucleotide → 3 Oxohexadecanoyl CoA + H + Nicotinamide adenine dinucleotide reduced  (cytosol)
   Genes: PP_2136 or PP_2214

35. 3 ketoacyl CoA thiolase (KAT7), EC 2.3.1.16
   3 Oxohexadecanoyl CoA + Coenzyme A → Acetyl CoA + Tetradecanoyl CoA n C140CoA  (cytosol)
   Genes: PP_2137

36. Rubredoxin NAD reductase reversible (RNADRr), EC 1.18.1.1
   Nicotinamide adenine dinucleotide reduced + Oxidized rubredoxin UK ⇌ H + Nicotinamide adenine dinucleotide + Reduced rubredoxin UK  (cytosol)
   Genes: PP_5314

Genes: PP_2051, PP_1893, PP_2216, PP_2217, PP_2136, PP_2213, PP_4549, PP_4550, PP_2214, PP_2137, PP_2215, PP_5314